One subsystem of Sphingomonas_sp__Leaf357_SEED_model (roschlec/phdproject), a genome-scale metabolic model of Sphingomonas sp. Leaf357: 33 reactions and 35 genes.
The model file names no subsystems; reactions are grouped by the subsystem or pathway that their identifiers have in BiGG, VMH, KEGG or MetaCyc, so a group may be only a fragment of its pathway.

reaction | equation | compartment | EC | gene rule | PMID
Creatinine iminohydrolase | H2O + H+ + Creatinine <=> NH3 + N-Methylhydantoin | cytosol_0 | 3.5.4.1, 3.5.4.21 | fig|1736350.4.peg.488 or fig|1736350.4.peg.420 | -
1-Pyrroline-4-hydroxy-2-carboxylate aminohydrolase (decyclizing) | NH3 + 2,5-Dioxopentanoate => H2O + H+ + 1-Pyrroline-4-hydroxy-2-carboxylate | cytosol_0 | 3.5.4.22 | fig|1736350.4.peg.490 | -
gamma-glutamyl-gamma aminobutyric acid dehydrogenase | H2O + NADP + gamma-glutamyl-gamma-butyraldehyde => NADPH + 2 H+ + gamma-Glutamyl-GABA | cytosol_0 | 1.2.1.- | fig|1736350.4.peg.1948 | -
Proline dehydrogenase | FAD + L-Proline <=> FADH2 + 1-Pyrroline-5-carboxylate | cytosol_0 | 1.5.99.8 | fig|1736350.4.peg.1599 | -
L-Proline:NADP+ 5-oxidoreductase | NADP + L-Proline <=> NADPH + 2 H+ + 1-Pyrroline-5-carboxylate | cytosol_0 | 1.5.1.2 | fig|1736350.4.peg.3642 | -
L-Proline:NAD+ 5-oxidoreductase | NAD + L-Proline <=> NADH + 2 H+ + 1-Pyrroline-5-carboxylate | cytosol_0 | 1.5.1.2 | fig|1736350.4.peg.3642 | -
N2-Acetyl-L-ornithine:2-oxoglutarate aminotransferase | 2-Oxoglutarate + N-Acetylornithine <=> L-Glutamate + 2-Acetamido-5-oxopentanoate | cytosol_0 | 2.6.1.11 | fig|1736350.4.peg.1470 | -
ATP:L-glutamate 5-phosphotransferase | ATP + L-Glutamate <=> ADP + L-Glutamyl 5-phosphate | cytosol_0 | 2.7.2.11 | fig|1736350.4.peg.1860 | -
L glutamate 5 semialdehyde NADP 5 oxidoreductase phosphorylating | NADPH + H+ + L-Glutamyl 5-phosphate => NADP + Phosphate + L-Glutamate5-semialdehyde | cytosol_0 | 1.2.1.41 | fig|1736350.4.peg.3093 | -
L-glutamate 5-semialdehyde dehydratase (spontaneous) | L-Glutamate5-semialdehyde => H2O + H+ + 1-Pyrroline-5-carboxylate | cytosol_0 | - | unknown gene | -
L-Glutamate 5-semialdehyde:NAD+ oxidoreductase | H2O + NAD + L-Glutamate5-semialdehyde => NADH + L-Glutamate + 2 H+ | cytosol_0 | 1.2.1.88, 1.5.1.12 | fig|1736350.4.peg.1599 | -
Acetyl-CoA:L-glutamate N-acetyltransferase | Acetyl-CoA + L-Glutamate => CoA + H+ + N-Acetyl-L-glutamate | cytosol_0 | 2.3.1.1 | fig|1736350.4.peg.1974 | -
N2-Acetyl-L-ornithine:L-glutamate N-acetyltransferase | L-Glutamate + N-Acetylornithine <=> Ornithine + N-Acetyl-L-glutamate | cytosol_0 | 2.3.1.35 | fig|1736350.4.peg.1974 | -
L ornithine carboxy lyase putrescine forming | Ornithine + H+ => CO2 + Putrescine | cytosol_0 | 4.1.1.17 | fig|1736350.4.peg.3470 or (fig|1736350.4.peg.643 or fig|1736350.4.peg.3485) | -
N2-Acetyl-L-ornithine amidohydrolase | H2O + N-Acetylornithine <=> Acetate + Ornithine | cytosol_0 | 3.5.1.14, 3.5.1.16 | fig|1736350.4.peg.3606 or fig|1736350.4.peg.2721 | -
L Arginine 4 aminobutanoate amidinotransferase | L-Arginine + GABA <=> Ornithine + 4-Guanidinobutanoate | cytosol_0 | 2.1.4.1 | fig|1736350.4.peg.3059 | -
Carbamoyl-phosphate:L-ornithine carbamoyltransferase | Ornithine + Carbamoylphosphate => Phosphate + H+ + Citrulline | cytosol_0 | 2.1.3.3 | fig|1736350.4.peg.1471 | -
ATP:N-acetyl-L-glutamate 5-phosphotransferase | ATP + N-Acetyl-L-glutamate <=> ADP + n-acetylglutamyl-phosphate | cytosol_0 | 2.7.2.8 | (fig|1736350.4.peg.1147 or fig|1736350.4.peg.147) or (fig|1736350.4.peg.1147 or fig|1736350.4.peg.147) | -
N acetyl L glutamate 5 semialdehyde NADP 5 oxidoreductase phosphrylating | NADPH + H+ + n-acetylglutamyl-phosphate => NADP + Phosphate + 2-Acetamido-5-oxopentanoate | cytosol_0 | 1.2.1.38 | fig|1736350.4.peg.2447 | -
4-Guanidinobutanamide amidohydrolase | H2O + 4-Guanidinobutanamide => NH3 + 4-Guanidinobutanoate | cytosol_0 | 3.5.1.4 | fig|1736350.4.peg.3598 | -
L arginine carboxy lyase agmatine forming | L-Arginine + H+ => CO2 + Agmatine | cytosol_0 | 4.1.1.19 | fig|1736350.4.peg.3470 | -
Agmatine iminohydrolase | H2O + Agmatine => NH3 + N-Carbamoylputrescine | cytosol_0 | 3.5.3.12 | fig|1736350.4.peg.670 | -
N-Carbamoylputrescine amidohydrolase | H2O + 2 H+ + N-Carbamoylputrescine => CO2 + NH3 + Putrescine | cytosol_0 | 3.5.1.53 | fig|1736350.4.peg.696 | -
succinyl-CoA:L-arginine N2-succinyltransferase | L-Arginine + Succinyl-CoA => CoA + H+ + N2-Succinyl-L-arginine | cytosol_0 | 2.3.1.109 | fig|1736350.4.peg.2252 | -
N2-succinyl-L-arginine iminohydrolase (decarboxylating) | 2 H2O + 2 H+ + N2-Succinyl-L-arginine => CO2 + 2 NH3 + N2-Succinyl-L-ornithine | cytosol_0 | 2.6.1.69, 3.5.3.23 | fig|1736350.4.peg.2251 | -
L-Arginine amidinohydrolase | H2O + L-Arginine => Ornithine + Urea | cytosol_0 | 3.5.3.1 | fig|1736350.4.peg.298 | -
carbamoyl-phosphate:N2-acetyl-L-ornithine carbamoyltransferase | Carbamoylphosphate + N-Acetylornithine => Phosphate + H+ + N-Acetyl-L-citrulline | cytosol_0 | 2.1.3.9 | fig|1736350.4.peg.3060 | -
N-succinyl-L-glutamate 5-semialdehyde:NAD+ oxidoreductase | H2O + NAD + N-Succinyl-L-glutamate 5-semialdehyde => NADH + 2 H+ + N-Succinyl-L-glutamate | cytosol_0 | 1.2.1.-, 1.2.1.71 | fig|1736350.4.peg.1912 | -
4-Aminobutyraldehyde:NAD+ oxidoreductase | H2O + NADP + 4-Aminobutanal => NADPH + 2 H+ + GABA | cytosol_0 | 1.2.1.3 | fig|1736350.4.peg.958 or fig|1736350.4.peg.2631 or fig|1736350.4.peg.1531 or fig|1736350.4.peg.3617 or fig|1736350.4.peg.974 | -
L-Proline,2-oxoglutarate:oxygen oxidoreductase (4-hydroxylating) | O2 + 2-Oxoglutarate + L-Proline => CO2 + Succinate + trans-4-Hydroxy-L-proline | cytosol_0 | 1.14.11.2, 1.14.11.57 | fig|1736350.4.peg.3518 or fig|1736350.4.peg.2028 | -
trans 4 Hydroxy L proline acceptor oxidoreductase | FAD + trans-4-Hydroxy-L-proline <=> FADH2 + 3-Hydroxy-L-1-pyrroline-5-carboxylate | cytosol_0 | 1.5.-.- | fig|1736350.4.peg.1599 | -
4-aminobutanal:NAD+ 1-oxidoreductase | H2O + NAD + 4-Aminobutanal => NADH + 2 H+ + GABA | cytosol_0 | 1.2.1.-, 1.2.1.19, 1.2.1.3 | (fig|1736350.4.peg.1531 or fig|1736350.4.peg.2631 or fig|1736350.4.peg.958 or fig|1736350.4.peg.974 or fig|1736350.4.peg.3617) or fig|1736350.4.peg.1948 | -
rxn05126 | H2O + NAD + gamma-glutamyl-gamma-butyraldehyde => NADH + 2 H+ + gamma-Glutamyl-GABA | cytosol_0 | 1.2.1.- | fig|1736350.4.peg.1948 | -

Subsystem: Arginine and proline metabolism